Organism: Saccharomyces cerevisiae
Category: Metabolite Pathway / Metabolic

Summary
The biosynthesis of cardiolipin (CL) begins in the endoplasmic reticulum. Glycerone phosphate interacts with an NADPH resulting in the release of NADP and glycerol 3-phosphate. Glycerol 3-phosphate reacts with glycerol-3-phosphate O-acyltransferase resulting in the release of 1-acyl-sn-glycerol 3-phosphate (lysophosphatidic acid or LysoPA). The resulting compound reacts with an acyl-CoA via lysophosphatidate acyltransferase, resulting in the release of a phosphatidic acid (PA or 1,2-diacyl-sn-glycerol 3-phosphate). Phosphatidic acid is transported to the mitochondrial outer membrane. Once in, it gets transported into the mitochondrial inner membrane. The phosphatidic acid reacts with cytidine triphosphate through a phosphatidate cytidyltransferase resulting in the release of a CDP-diacylglycerol (CDP-DG). The resulting compound reacts with a glycerol 3-phosphate through a CDP-diacylglycerol-glycerol-3-phosphate 3-phosphatidyltransferase resulting in the release of cytidine monophosphate and phosphatidylglycerophosphate (PGP). PGP reacts with phosphatidylglycerophosphatase GEP4 resulting in the release of phosphatidylglycerol (PG). PG reacts with a CDP-DG through a cardiolipin synthase resulting in the release of CL and cytidine monophosphate. Cardiolipin remodelling begins with the removal of an acyl chain to form 1-monolysocardiolipin (1-MLCL) via the lipase Cld1p. This is followed by the enzyme Taz1p transferring an acyl chain from a phospholipid (e.g. phosphatidylcholine) to reform cardiolipin.

Proteins
Glycerol-3-phosphate O-acyltransferase 2 (GPT2, P36148); Glycerol-3-phosphate O-acyltransferase 1 (SCT1, P32784); acyl-CoA:lyso-phospholipid acyltransferase (ALE1, Q08548); Probable 1-acyl-sn-glycerol-3-phosphate acyltransferase (SLC1, P33333); Lipase 4 (TGL4, P36165); Lysophosphatidic acid:oleoyl-CoA acyltransferase 1 (LOA1, Q06508); Lipase 5 (TGL5, Q12043); CDP-diacylglycerol--glycerol-3-phosphate 3-phosphatidyltransferase (PGS1, P25578); Phosphatidate cytidylyltransferase, mitochondrial (TAM41, P53230); Phosphatidylglycerophosphatase GEP4, mitochondrial (GEP4, P38812); Protein UPS1, mitochondrial (UPS1, Q05776); Mitochondrial distribution and morphology protein 34 (MDM34, P53083); Phosphatidate cytidylyltransferase (CDS1, P38221); Mitochondrial distribution and morphology protein 35 (MDM35, O60200); Maintenance of mitochondrial morphology protein 1 (MMM1, P41800); Mitochondrial distribution and morphology protein 10 (MDM10, P18409); Mitochondrial distribution and morphology protein 12 (MDM12, Q92328); Cardiolipin synthase (CMP-forming) (CRD1, Q07560); lipase Cldp1 (CENPK1137D_3078, N1P9W4); transacylase Taz1p (CENPK1137D_1833, N1NWI7)

Metabolites
(2E)-Hexadecenoyl-CoA; 1-MLCL(0:0/16:0/16:0/16:0); 1-palmitoylglycerol 3-phosphate; 2-MLCL(16:0/16:0/16:0/0:0); CDP-DG(10:0/16:1(9Z)); CDP-DG(23:1(9Z)/23:1(9Z)); CL(10:0/16:1(9Z)/23:1(9Z)/23:1(9Z)); Coenzyme A; Cytidine monophosphate; Cytidine triphosphate; Glycerol 3-phosphate; Glycerone phosphate; Hydrogen Ion; NADP; NADPH; PA(10:0/16:1(9Z)); PG(16:0/16:0); PGP(16:0/16:0); Palmityl-CoA; Phosphate; Pyrophosphate; Water

Steps
1. Hydrogen Ion + Glycerone phosphate + NADPH => NADP + Glycerol 3-phosphate
2. (2E)-Hexadecenoyl-CoA + Glycerol 3-phosphate => Coenzyme A + 1-palmitoylglycerol 3-phosphate; catalyst: Glycerol-3-phosphate O-acyltransferase (GPT2, SCT1)
3. Palmityl-CoA + 1-palmitoylglycerol 3-phosphate => Coenzyme A + PA(10:0/16:1(9Z)); catalyst: oleoyl-CoA: lysophosphatidate acyltransferase (LOA1, ALE1, TGL4, SLC1, TGL5)
4. Transport: PA(10:0/16:1(9Z)) [Mitochondrial Outer Membrane] => PA(10:0/16:1(9Z)) [Inner Membrane]; transporter: Ups1/Mdm35p heterodimer (UPS1, MDM35)
5. Transport: PA(10:0/16:1(9Z)) [Endoplasmic Reticulum] => PA(10:0/16:1(9Z)) [Mitochondrial Outer Membrane]; transporter: ERMES COMPLEX (MMM1, MDM12, MDM10, MDM34)
6. PA(10:0/16:1(9Z)) + Cytidine triphosphate + Hydrogen Ion => CDP-DG(10:0/16:1(9Z)) + Pyrophosphate; catalyst: Phosphatidate cytidylyltransferase (CDS1, TAM41); EC 2.7.7.41
7. CDP-DG(10:0/16:1(9Z)) + Glycerol 3-phosphate => Cytidine monophosphate + PGP(16:0/16:0) + Hydrogen Ion; catalyst: CDP-diacylglycerol--glycerol-3-phosphate 3-phosphatidyltransferase (PGS1); EC 2.7.8.5
8. Water + PGP(16:0/16:0) => PG(16:0/16:0) + Phosphate; catalyst: Phosphatidylglycerophosphatase GEP4, mitochondrial (GEP4); EC 3.1.3.27
9. PG(16:0/16:0) + CDP-DG(23:1(9Z)/23:1(9Z)) => Cytidine monophosphate + Hydrogen Ion + CL(10:0/16:1(9Z)/23:1(9Z)/23:1(9Z)); catalyst: Cardiolipin synthase (CMP-forming) (CRD1); EC 2.7.8.41
10. CL(10:0/16:1(9Z)/23:1(9Z)/23:1(9Z)) => CL(10:0/16:1(9Z)/23:1(9Z)/23:1(9Z)) (the change is not specified)
11. CL(10:0/16:1(9Z)/23:1(9Z)/23:1(9Z)) => 1-MLCL(0:0/16:0/16:0/16:0); catalyst: lipase Cldp1 (CENPK1137D_3078)
12. 1-MLCL(0:0/16:0/16:0/16:0) => 2-MLCL(16:0/16:0/16:0/0:0)
13. 2-MLCL(16:0/16:0/16:0/0:0) => 2-MLCL(16:0/16:0/16:0/0:0) (the change is not specified)
14. 2-MLCL(16:0/16:0/16:0/0:0) => CL(10:0/16:1(9Z)/23:1(9Z)/23:1(9Z)); catalyst: transacylase Taz1p (CENPK1137D_1833)

References
PMID 8196651, PMID 7961476, PMID 15210723, PMID 7476212, PMID 8789261, PMID 9169874, PMID 11544256, PMID 8196765, PMID 24374639, PMID 7608137, PMID 1332308, PMID 8972579, PMID 8203164

Pathway: Cardiolipin Biosynthesis CL(10:0/16:1(9Z)/23:1(9Z)/23:1(9Z)) (SMP0004816, PW005614)